# Lysine degradation - Gemella sp. ND 6198
KEGG pathway geq00310
Organism: Gemella sp. ND 6198 (Prokaryotes > Bacteria > Bacilli > Gemella)
Derived from the reference map by orthology, which does not show that the pathway is active here.
Only part of this genome's gene assignments is listed here.
Class: Metabolism > Amino acid metabolism

[Reactions]
* Acetoacetyl-CoA => Acetyl-CoA. 2 Acetyl-CoA <=> CoA + Acetoacetyl-CoA (R00238, EC 2.3.1.9). Catalysed by acetyl-CoA C-acetyltransferase: CG018_01930.
* Enzyme N6-(dihydrolipoyl)lysine => Enzyme N6-(lipoyl)lysine. Enzyme N6-(dihydrolipoyl)lysine + NAD+ <=> Enzyme N6-(lipoyl)lysine + NADH + H+ (R07618, EC 1.8.1.4). Catalysed by dihydrolipoyl dehydrogenase: lpdA (CG018_01235), lpdA (CG018_06935).
* 4-Trimethylammoniobutanal => 4-Trimethylammoniobutanoate. 4-Trimethylammoniobutanal + NAD+ + H2O <=> 4-Trimethylammoniobutanoate + NADH + H+ (R03283, EC 1.2.1.3). Catalysed by aldehyde dehydrogenase (NAD+): CG018_07065.
